One subsystem of bin48.fa_assembly.RAST.mdl (vicru93/Community-scale-metabolic-modelling-in-AD), a genome-scale metabolic model of an organism or community that the file does not name: 6 reactions and 14 genes.
The model file names no subsystems; reactions are grouped by the subsystem or pathway that their identifiers have in BiGG, VMH, KEGG or MetaCyc, so a group may be only a fragment of its pathway.

1. (2R)-O-phospho-3-sulfolactate sulfo-lyase, EC 4.4.1.19
   Phosphoenolpyruvate + Sulfite -> (2R)-Phosphosulfolactate  (cytosol)
   Genes: bin48.fa_assembly.RAST.CDS.426_mRNA and bin48.fa_assembly.RAST.CDS.426
   Rhea 22786, 22787; KEGG R07476; MetaNetX MNXR111106

2. carbon monoxide dehydrogenase/acetyl-CoA synthase (CODH/ACS), EC 2.3.1.169, 2.1.1.-, 2.3.1.-, 1.2.99.2, 1.2.7.4
   CoA + CO + 5-Methyl-H4MPT -> Acetyl-CoA + H+ + H4MPT  (cytosol)
   Genes: bin48.fa_assembly.RAST.CDS.789 and bin48.fa_assembly.RAST.CDS.789_mRNA
   KEGG R09096; MetaNetX MNXR112539

3. S-(hydroxymethyl)glutathione synthase, EC 4.4.1.22
   GSH + Formaldehyde <-> S-(Hydroxymethyl)glutathione  (cytosol)
   Rhea 22491, 22489; KEGG R06982; MetaNetX MNXR99239

4. ATP:D-fructose-6-phosphate 1-phosphotransferase, EC 2.7.1.11
   ATP + D-fructose-6-phosphate -> ADP + H+ + D-fructose-1,6-bisphosphate  (cytosol)
   Genes: bin48.fa_assembly.RAST.CDS.2201_mRNA and bin48.fa_assembly.RAST.CDS.1014 and bin48.fa_assembly.RAST.CDS.2201 and bin48.fa_assembly.RAST.CDS.1860_mRNA and bin48.fa_assembly.RAST.CDS.1860 and bin48.fa_assembly.RAST.CDS.1014_mRNA
   Rhea 16112; KEGG R00756; MetaNetX MNXR138694

5. D-Fructose-1,6-bisphosphate 1-phosphohydrolase, EC 3.1.3.11
   H2O + D-fructose-1,6-bisphosphate -> Phosphate + D-fructose-6-phosphate  (cytosol)
   Genes: bin48.fa_assembly.RAST.CDS.1389 and bin48.fa_assembly.RAST.CDS.1389_mRNA
   Rhea 11067, 11065; KEGG R00762; MetaNetX MNXR138346

6. D-fructose-1,6-bisphosphate D-glyceraldehyde-3-phosphate-lyase (glycerone-phosphate-forming), EC 4.1.2.13
   D-fructose-1,6-bisphosphate <-> Glycerone-phosphate + Glyceraldehyde3-phosphate  (cytosol)
   Genes: bin48.fa_assembly.RAST.CDS.187_mRNA and bin48.fa_assembly.RAST.CDS.187
   Rhea 14732; KEGG R01068; MetaNetX MNXR99459

Genes: bin48.fa_assembly.RAST.CDS.2201_mRNA, bin48.fa_assembly.RAST.CDS.1014, bin48.fa_assembly.RAST.CDS.2201, bin48.fa_assembly.RAST.CDS.1860_mRNA, bin48.fa_assembly.RAST.CDS.1860, bin48.fa_assembly.RAST.CDS.1014_mRNA, bin48.fa_assembly.RAST.CDS.1389, bin48.fa_assembly.RAST.CDS.1389_mRNA, bin48.fa_assembly.RAST.CDS.187_mRNA, bin48.fa_assembly.RAST.CDS.187, bin48.fa_assembly.RAST.CDS.426_mRNA, bin48.fa_assembly.RAST.CDS.426, bin48.fa_assembly.RAST.CDS.789, bin48.fa_assembly.RAST.CDS.789_mRNA

Subsystem: Methane metabolism